Path2Models BMID000000142623: Terpenoid backbone biosynthesis
Organism: Staphylococcus aureus subsp. aureus T0131
15 reactions and 14 genes.
The model assigns no subsystems; reactions are grouped by the KEGG pathway of their KEGG reaction, so a group may be only a fragment of its pathway. Arrows are two-way because the pipeline did not curate directions.

1. acetyl-CoA:acetoacetyl-CoA C-acetyltransferase (thioester-hydrolysing, carboxymethyl-forming), EC 2.3.3.10, 4.1.3.5
   H(+) + CoA + (3S)-3-hydroxy-3-methylglutaryl-CoA(5-) <-> acetoacetyl-CoA(4-) + H2O + acetyl-CoA(4-)  (intracellular)
   Genes: SAT0131_02755

2. Acetyl-CoA:acetyl-CoA C-acetyltransferase, EC 2.3.1.16, 2.3.1.9
   CoA + acetoacetyl-CoA(4-) <-> 2 acetyl-CoA(4-)  (intracellular)
   Genes: SAT0131_00361 or SAT0131_00636

3. ATP:4-(Cytidine 5'-diphospho)-2-C-methyl-D-erythritol 2-phosphotransferase, EC 2.7.1.148
   H(+) + 4-CDP-2-C-methyl-D-erythritol 2-phosphate + ADP <-> 4-CDP-2-C-methyl-D-erythritol(2-) + ATP  (intracellular)
   Genes: SAT0131_00540

4. CTP: 2-C-Methyl-D-erythritol 4-phosphate cytidylyltransferase, EC 2.7.7.60
   H(+) + diphosphate(3-) + 4-CDP-2-C-methyl-D-erythritol(2-) <-> H(+) + 2-C-methyl-D-erythritol 4-phosphate(2-) + CTP(3-)  (intracellular)
   Genes: SAT0131_00243 or SAT0131_00248

5. (R)-Mevalonate:NAD+ oxidoreductase (CoA-acetylating), EC 1.1.1.88
   2 H(+) + 2 NADH(2-) + (3S)-3-hydroxy-3-methylglutaryl-CoA(5-) <-> CoA + (R)-mevalonate + 2 NAD(+)  (intracellular)
   Genes: SAT0131_02754

6. ATP:(R)-mevalonate 5-phosphotransferase, EC 2.7.1.36
   H(+) + (R)-5-phosphonatomevalonate(3-) + ADP <-> ATP + (R)-mevalonate  (intracellular)
   Genes: SAT0131_00653

7. (R)-Mevalonate:NADP+ oxidoreductase (CoA acylating), EC 1.1.1.34
   2 H(+) + (3S)-3-hydroxy-3-methylglutaryl-CoA(5-) + 2 NADPH <-> CoA + (R)-mevalonate + 2 NADP(+)  (intracellular)
   Genes: SAT0131_02754

8. Isopentenyl-diphosphate delta3-delta2-isomerase, EC 5.3.3.2
   Dimethylallyl diphosphate <-> Isopentenyl diphosphate  (intracellular)
   Genes: SAT0131_02532

9. ATP:(R)-5-diphosphomevalonate carboxy-lyase (adding ATP; isopentenyl-diphosphate-forming), EC 4.1.1.33
   H(+) + CO(2) + ADP + Isopentenyl diphosphate + phosphate <-> ATP + (R)-Mevalonate-5-diphosphate  (intracellular)
   Genes: SAT0131_00654

10. ATP:(R)-5-phosphomevalonate phosphotransferase, EC 2.7.4.2
   (R)-Mevalonate-5-diphosphate + ADP <-> H(+) + ATP + (R)-5-phosphonatomevalonate(3-)  (intracellular)
   Genes: SAT0131_00655

11. GPPSYN-RXN, EC 2.5.1.1, 2.5.1.10, 2.5.1.29
   Dimethylallyl diphosphate + Isopentenyl diphosphate <-> Geranyl diphosphate + diphosphate(3-)  (intracellular)
   Genes: SAT0131_01615

12. Geranyl-diphosphate:isopentenyl-diphosphate geranyltrans-transferase, EC 2.5.1.1, 2.5.1.10, 2.5.1.29
   Geranyl diphosphate + Isopentenyl diphosphate <-> diphosphate(3-) + Farnesyl diphosphate  (intracellular)
   Genes: SAT0131_01615

13. (2E,6E)-farnesyl-diphosphate:isopentenyl-diphosphate cistransferase (adding 8 isopentenyl units), EC 2.5.1.31
   Farnesyl diphosphate + 8 Isopentenyl diphosphate <-> 8 diphosphate(3-) + Undecaprenyl diphosphate  (intracellular)
   Genes: SAT0131_01313

14. trans,trans-Farnesyl-diphosphate:isopentenyl-diphosphate farnesyltranstransferase, EC 2.5.1.29
   Farnesyl diphosphate + Isopentenyl diphosphate <-> diphosphate(3-) + Geranylgeranyl diphosphate  (intracellular)
   Genes: SAT0131_01615

15. (2E,6E)-farnesyl-diphosphate:isopentenyl-diphosphate farnesyltranstransferase (adding 4 isopentenyl units), EC 2.5.1.30
   Farnesyl diphosphate + 4 Isopentenyl diphosphate <-> 4 diphosphate(3-) + all-trans-Heptaprenyl diphosphate  (intracellular)
   Genes: SAT0131_01558

Genes: SAT0131_00361, SAT0131_00636, SAT0131_02755, SAT0131_00243, SAT0131_00248, SAT0131_00540, SAT0131_00653, SAT0131_02754, SAT0131_02532, SAT0131_00654, SAT0131_00655, SAT0131_01615, SAT0131_01313, SAT0131_01558